One subsystem of Lactobacillus reuteri CF48-3A (Tjmoutinho/Lactobacillus), a genome-scale metabolic model of Limosilactobacillus reuteri CF48-3A: 3 reactions and 5 genes.
The model file names no subsystems; reactions are grouped by the subsystem or pathway that their identifiers have in BiGG, VMH, KEGG or MetaCyc, so a group may be only a fragment of its pathway.

reaction | equation | compartment | EC | gene rule | PMID
(S)-3-Hydroxybutanoyl-CoA:NAD+ oxidoreductase | NAD + (S)-3-Hydroxybutyryl-CoA <-> NADH + H+ + Acetoacetyl-CoA | cytosol | 1.1.1.211, 1.1.1.35 | 525341_._3_._peg_._303 or 525341_._3_._peg_._303 | -
Acetyl-CoA:acetyl-CoA C-acetyltransferase | 2 Acetyl-CoA <-> CoA + Acetoacetyl-CoA | cytosol | 2.3.1.9 | 525341_._3_._peg_._260 or 525341_._3_._peg_._260 | -
primary_alcohol:NAD+ oxidoreductase | NAD + 1-Alcohol <-> NADH + H+ + RCHO | cytosol | 1.1.1.1, 1.1.1.71 | 525341_._3_._peg_._1712 or 525341_._3_._peg_._575 or 525341_._3_._peg_._689 | -

Subsystem: Fatty Acid Degradation